Beta-alanine metabolism in Saccharomyces cerevisiae S288C
Subsystem of Model Exported from COBRA Toolbox (hongzhonglu/yeast_GEM_multi_omics_analysis), a genome-scale metabolic model of Saccharomyces cerevisiae S288C. It holds 4 reactions and 3 genes.

1. aldehyde dehydrogenase (3-aminopropanal, NAD)
   3-aminopropanal + H2O + NAD => beta-alanine + 2 H+ + NADH  (cytoplasm)
   Genes: HFD1 [YMR110C] or ALD3 [YMR169C] or ALD2 [YMR170C]

2. beta-alanine:2-oxoglutarate aminotransferase
   2-oxoglutarate + beta-alanine <=> L-glutamate + 3-oxopropanoate  (cytoplasm)
   Note: metabolites observed in metabolomics data (PR #156)

3. 3-Oxopropanoate:NAD+ oxidoreductase (decarboxylating, CoA-acetylating)
   coenzyme A + NAD + 3-oxopropanoate => acetyl-CoA + carbon dioxide + NADH  (cytoplasm)
   Note: metabolites observed in metabolomics data (PR #156)

4. 3-Oxopropanoate:NADP+ oxidoreductase (decarboxylating, CoA-acetylating)
   coenzyme A + NADP(+) + 3-oxopropanoate => acetyl-CoA + carbon dioxide + NADPH  (cytoplasm)
   Note: metabolites observed in metabolomics data (PR #156)

Genes: HFD1, ALD3, ALD2